Phospholipid Biosynthesis CL(14:1(11Z)/14:1(11Z)/16:0/28:0) (PW758653)

Organism: Escherichia coli
Category: Metabolic

Summary
Phospholipids are membrane components in E. coli. The major phospholipids of E. coli are phosphatidylethanolamine, phosphatidylglycerol and cardiolipin. All phospholipids contain sn-glycerol-3-phosphate esterified with fatty acids at the sn-1 and sn-2 positions. The reaction starts from a glycerone phosphate (dihydroxyacetone phosphate) produced in glycolysis. The glycerone phosphate is transformed to a sn-glycerol 3-phosphate (glycerol 3 phosphate) by NADPH driven glycerol-3-phosphate dehydrogenase. Sn-glycerol 3-phosphate is transformed to a 1-acyl-sn-glycerol 3-phosphate(1-oleyl-2-lyso-phosphatidate , 1-palmitoylglycerol 3-phosphate , 1-stearoyl-sn-glycerol 3-phosphate). This can be achieve by a sn-glycerol-3-phosphate 1-0-acyltransferase that interacts either with a long-chain acyl-CoA or with an acyl-[acp]. The 1-acyl-sn-glycerol 3-phosphate is transformed into a 1,2-diacyl-sn-glycerol 3-phosphate through a 1-acylglycerol-3-phosphate O-acyltransferase. This compound is then converted into a CPD-diacylglycerol through a CTP (phosphatidate cytididyltransferase. CPD-diacylglycerol can be transformed either to a L-1-phosphatidylserine or a L-1-phosphatidylglycerol-phosphate through a phosphatidylserine synthase or a phosphatidylglycerophosphate synthase respectively. The L-1-phosphatidylserine transforms into L-1-phosphatidylethanolamine through a phosphatidylserine decarboxylase, o the other hand L-1-phosphatidylglycerol-phosphate gets transformed into a L-1-phosphatidyl-glycerol through a phosphatidylglycerophosphatase. These 2 products combines produce a cardiolipin and a ethanolamine. The L-1 phosphatidyl-glycerol can also interact with cardiolipin synthase resulting in a glycerol and a cardiolipin.

References
PMID 26443744